One subsystem of Model Exported from COBRA Toolbox (emilpaulitz/PCM), a genome-scale metabolic model of an organism or community that the file does not name: 6 reactions and 4 genes.

reaction | equation | compartment | EC | gene rule | PMID
L-glutamate:ferredoxin oxidoreductase (transaminating) | alpha-Ketoglutarate, 2-Oxoglutarate + Glutamine + 2 H+, proton + 2 Reduced ferredoxin + 0.30047 prot_G00454 => 2 Glutamate + 2 Oxidized ferredoxin | chloroplast | 1.4.7.1 | ATBur_0_2G39900 | -
L-glutamate:ferredoxin oxidoreductase (transaminating) | alpha-Ketoglutarate, 2-Oxoglutarate + Glutamine + 2 H+, proton + 2 Reduced ferredoxin + 0.298873 prot_G01238 => 2 Glutamate + 2 Oxidized ferredoxin | chloroplast | 1.4.7.1 | ATBur_0_5G13080 | -
L-glutamate:ferredoxin oxidoreductase (transaminating) | alpha-Ketoglutarate, 2-Oxoglutarate + Glutamine + 2 H+, proton + 2 Reduced ferredoxin + 0.40953 prot_G01503 => 2 Glutamate + 2 Oxidized ferredoxin | chloroplast | 1.4.7.1 | ATBur_0_5G52300 | -
acetyl-CoA:oxaloacetate C-acetyltransferase (thioester-hydrolysing) | H2O, water + [FA0705] CoA 2:0 [Acetyl coenzyme A] + Oxaloacetate + 0.44804 prot_standard => H+, proton + Citrate + CoA | chloroplast | 2.3.3.1, 2.3.3.3, 2.3.3.5, 2.3.3.16 | - | -
citrate hydro-lyase (cis-aconitate-forming) | Citrate + 4.73108 prot_G00610 => H2O, water + cis-Aconitate | chloroplast | 4.2.1.3 | ATBur_0_2G13570 | -
citrate hydro-lyase (cis-aconitate-forming) (reversible) | H2O, water + cis-Aconitate + 4.82206 prot_G00610 => Citrate | chloroplast | 4.2.1.3 | ATBur_0_2G13570 | -

Genes: ATBur_0_2G39900, ATBur_0_5G13080, ATBur_0_5G52300, ATBur_0_2G13570

Subsystem: MetaCyc:nitrogen remobilization from senescing leaves